C5-Branched dibasic acid metabolism - Candidatus Tremblaya princeps PCIT
KEGG pathway tpn00660
Organism: Candidatus Tremblaya princeps PCIT (Prokaryotes > Bacteria > Betaproteobacteria > Tremblayella)
Genes are placed on KEGG's reference pathway by orthology. The organism may not use every step.
Only part of this genome's gene assignments is listed here.
Class: Metabolism > Carbohydrate metabolism

[Isoleucine biosynthesis, pyruvate => 2-oxobutanoate (module M00535, partly present)]
(1) Pyruvate => (R)-2-Methylmalate. Reaction R07399.
(2) (R)-2-Methylmalate <=> 2-Methylmaleate. (R)-2-Methylmalate <=> 2-Methylmaleate + H2O (R03896, EC 4.2.1.35). Catalysed by 3-isopropylmalate/(R)-2-methylmalate dehydratase large subunit: leuC (TPPCIT_001); 3-isopropylmalate/(R)-2-methylmalate dehydratase small subunit: leuD (TPPCIT_002).
(3) 2-Methylmaleate <=> D-erythro-3-Methylmalate. 2-Methylmaleate + H2O <=> D-erythro-3-Methylmalate (R03898, EC 4.2.1.35). Catalysed by 3-isopropylmalate/(R)-2-methylmalate dehydratase large subunit: leuC; 3-isopropylmalate/(R)-2-methylmalate dehydratase small subunit: leuD.
(4) D-erythro-3-Methylmalate <=> 2-Oxobutanoate. 2-Oxobutanoate + CO2 + NADH + H+ <=> D-erythro-3-Methylmalate + NAD+ (R00994, EC 1.1.1.85). Catalysed by 3-isopropylmalate dehydrogenase: leuB (TPPCIT_003).

[Further reactions]
* Pyruvate => (S)-2-Acetolactate. (S)-2-Acetolactate + CO2 <=> 2 Pyruvate (R00226, EC 2.2.1.6). Catalysed by acetolactate synthase I/II/III large subunit: ilvB (TPPCIT_046).
